AGORA2 Salmonella enterica subsp enterica serovar Stanley str 06 0538: Folate metabolism
Organism: Salmonella enterica subsp enterica serovar Stanley str 06 0538
28 reactions and 29 genes.

1. 4-amino-4-deoxychorismate synthase (ADCS), EC 2.6.1.85
   chorismate + L-glutamine => 4-amino-4-deoxychorismate + L-glutamate  (cytosol)
   Genes: 1328332.3.1459_21.peg or 1328332.3.2507_22.peg
   MetaNetX MNXR30623

2. 4-aminobenzoate synthase (ADCL), EC 4.1.3.38
   4-amino-4-deoxychorismate => 4-Aminobenzoate + H+ + Pyruvate  (cytosol)
   Genes: 1328332.3.4142.peg
   MetaNetX MNXR467

3. dihydropteroate synthase (DHPS), EC 2.5.1.15
   2-Amino-4-hydroxy-6-hydroxymethyl-7,8-dihydropteridine + 4-Aminobenzoate => Dihydropteroate + H2O  (cytosol)
   Genes: (L096_RS0115300 or WP_000764711.1) or WP_023203924.1
   MetaNetX MNXR1587

4. dihydrofolate synthase (DHFS), EC 6.3.2.12
   ATP + Dihydropteroate + L-glutamate => ADP + 7,8-Dihydrofolate + H+ + phosphate  (cytosol)
   Genes: 1328332.3.3846_11_19.peg
   MetaNetX MNXR32670

5. dihydrofolate reductase (DHFOR2), EC 1.5.1.3
   7,8-Dihydrofolate + NADP+ <=> Folate + NADPH  (cytosol)
   Genes: WP_000624379.1 or L096_RS0123315
   MetaNetX MNXR2269

6. Dihydrofolate Reductase (DHFR), EC 1.5.1.3
   7,8-Dihydrofolate + H+ + NADPH <=> NADP+ + 5,6,7,8-Tetrahydrofolate  (cytosol)
   Genes: 1328332.3.4705_12.peg
   Rhea 15012; KEGG R00939; MetaNetX MNXR97401

7. 5-Formyltetrahydrofolate:L-glutamate N-formiminotransferase (5MTHFGLUNFT)
   5-formyltetrahydrofolate(2-) + L-glutamate <=> H+ + N-Formyl-L-glutamate + 5,6,7,8-Tetrahydrofolate  (cytosol)
   Genes: WP_001727352.1 or L096_RS0103280

8. TetrahydrofolateL-glutamate gamma-ligase (ADP-forming) (FPGS_tm), EC 6.3.2.17
   ATP + L-glutamate + 5,6,7,8-Tetrahydrofolate => ADP + H+ + phosphate + Tetrahydrofolyl-[Glu](2)  (cytosol)
   Genes: 1328332.3.3846_11_19.peg
   MetaNetX MNXR82872

9. Glutamate formiminotransferase (EC 2.1.2.5) @ Glutamate formyltransferase (GLUFORT)
   5-Formiminotetrahydrofolate + L-glutamate <=> N-Formimidoyl-L-glutamate + H+ + 5,6,7,8-Tetrahydrofolate  (cytosol)
   Genes: L096_RS0103280 or WP_001727352.1
   MetaNetX MNXR32839

10. Glycine Cleavage System (GLYCL), EC 2.1.2.10
   Glycine + NAD+ + 5,6,7,8-Tetrahydrofolate => CO2 + 5,10-Methylenetetrahydrofolate + NADH + Ammonium  (cytosol)
   Genes: WP_001266937.1 or (L096_RS0119770 or WP_001028589.1)
   MetaNetX MNXR83036

11. methylenetetrahydrofolate reductase NADPH2 (METFR), EC 1.5.1.20
   5-Methyltetrahydrofolate + NADP+ <=> 2 H+ + 5,10-Methylenetetrahydrofolate + NADPH  (cytosol)
   Genes: WP_000007504.1 or L096_RS0106975
   MetaNetX MNXR3645

12. Methylenetetrahydrofolate Dehydrogenase (NADP) (MTHFD), EC 1.5.1.5
   5,10-Methylenetetrahydrofolate + NADP+ <=> 5,10-Methenyltetrahydrofolate + NADPH  (cytosol)
   Genes: L096_RS0105370 and L096_RS0105370
   Rhea 22815; KEGG R01220; MetaNetX MNXR101749

13. aminomethyltransferase (FOMETR)
   5-formyltetrahydrofolate(2-) + H+ <=> H2O + 5,10-Methenyltetrahydrofolate  (cytosol)
   Genes: WP_001028589.1 or L096_RS0119770
   MetaNetX MNXR2272

14. Methenyltetrahydrofolate Cyclohydrolase (MTHFC), EC 3.5.4.9
   H2O + 5,10-Methenyltetrahydrofolate <=> 10-Formyltetrahydrofolate + H+  (cytosol)
   Genes: L096_RS0105370 and L096_RS0105370
   Rhea 23703; KEGG R01655; MetaNetX MNXR101748

15. Folylpolyglutamate Synthetase (10Fthf) (FPGS7), EC 6.3.2.17
   10-Formyltetrahydrofolate + ATP + 4 L-glutamate => 10-formyltetrahydrofolate-[Glu](5) + ADP + 3 H2O + H+ + phosphate  (cytosol)
   Genes: L096_RS0119090 and L096_RS0119090
   MetaNetX MNXR81305

16. formyltetrahydrofolate deformylase (FTHFD), EC 3.5.1.10
   10-Formyltetrahydrofolate + H2O => Formate + H+ + 5,6,7,8-Tetrahydrofolate  (cytosol)
   Genes: WP_001191156.1 or L096_RS0112750
   MetaNetX MNXR2317

17. rxn03005 (THFHL)
   N2-Formyl-N1-(5-phospho-D-ribosyl)glycinamide + 2 H+ + 5,6,7,8-Tetrahydrofolate <=> N1-(5-Phospho-D-ribosyl)glycinamide + H2O + 5,10-Methenyltetrahydrofolate  (cytosol)
   Genes: L096_RS0119770 or WP_001028589.1

18. dihydropteroate synthase (FOLD3), EC 2.5.1.15
   2-Amino-4-hydroxy-6-hydroxymethyl-7,8-dihydropteridine diphosphate + 4-Aminobenzoate => Dihydropteroate + Diphosphate  (cytosol)
   Genes: 1328332.3.3085.peg
   MetaNetX MNXR69004

19. Meso-diaminopimelate D-dehydrogenase (DAPMDH), EC 1.4.1.16
   meso-2,6-Diaminoheptanedioate + H2O + NADP+ <=> H+ + L-2-Amino-6-oxopimelate + NADPH + Ammonium  (cytosol)
   Genes: 1328332.3.3379.peg or 1328332.3.3840.peg
   MetaNetX MNXR93769

20. Dihydroneopterin triphosphate pyrophosphatase (DNTPPA), EC 3.6.1.-
   7,8-dihydroneopterin 3-triphosphate(4-) + H2O => Dihydroneopterin monophosphate + H+ + Diphosphate  (cytosol)
   MetaNetX MNXR1717

21. Dihydroneopterin monophosphate dephosphorylase (DNMPPA), EC 3.6.1.-
   Dihydroneopterin monophosphate + H2O => Dihydroneopterin + phosphate  (cytosol)
   MetaNetX MNXR1716

22. dihydroneopterin aldolase (DHNPA), EC 4.1.2.25
   Dihydroneopterin => 2-Amino-4-hydroxy-6-hydroxymethyl-7,8-dihydropteridine + glycolaldehyde  (cytosol)
   Genes: 1328332.3.3171_7.peg
   MetaNetX MNXR1567

23. 2-amino-4-hydroxy-6-hydroxymethyldihydropteridine diphosphokinase (HPPK), EC 2.7.6.3
   2-Amino-4-hydroxy-6-hydroxymethyl-7,8-dihydropteridine + ATP => 2-Amino-4-hydroxy-6-hydroxymethyl-7,8-dihydropteridine diphosphate + AMP + H+  (cytosol)
   Genes: 1328332.3.819.peg
   MetaNetX MNXR55638

24. 5-Formethyltetrahydrofolate Cyclo-Ligase (FTHFCL), EC 6.3.3.2
   5-formyltetrahydrofolate(2-) + ATP => ADP + 5,10-Methenyltetrahydrofolate + phosphate  (cytosol)
   Genes: L096_RS0116480 or WP_001574944.1
   Rhea 10491; KEGG R02301; MetaNetX MNXR99668

25. GTP 7, 8-8, 9-Dihydrolase (r0120), EC 3.5.4.16
   GTP + H2O => Formamidopyrimidine nucleoside triphosphate  (cytosol)
   Genes: L096_RS0107950
   MetaNetX MNXR2834

26. Formamidopyrimidine Nucleoside Triphosphate 7, 8-8, 9-Dihydrolase (r0775), EC 3.5.4.16
   Formamidopyrimidine nucleoside triphosphate + H2O => 2,5-Diaminopyrimidine nucleoside triphosphate + Formate + H+  (cytosol)
   Genes: L096_RS0107950
   MetaNetX MNXR85297

27. GTP 7, 8-8, 9-Dihydrolase (r0777), EC 3.5.4.16
   2,5-Diaminopyrimidine nucleoside triphosphate => 2,5-Diamino-6-(5-triphosphoryl-3,4-trihydroxy-2-oxopentyl)- amino-4-oxopyrimidine  (cytosol)
   Genes: L096_RS0107950
   MetaNetX MNXR74388

28. 2-Amino-4-Hydroxy-6- (Erythro-1, 2, 3-Trihydroxypropyl) Dihydropteridine Triphosphate 7, 8-8, 9-Dihydrolase (r0708), EC 3.5.4.16
   7,8-dihydroneopterin 3-triphosphate(4-) + H2O => 2,5-Diamino-6-(5-triphosphoryl-3,4-trihydroxy-2-oxopentyl)- amino-4-oxopyrimidine  (cytosol)
   Genes: L096_RS0107950
   MetaNetX MNXR74304